Cardiolipin Biosynthesis CL(10:0/i-12:0/14:0/25:0) (SMP0180172)

Organism: Homo sapiens
Category: Metabolic

Summary:
Cardiolipin (CL) is an important component of the inner mitochondrial membrane where it constitutes about 20% of the total lipid composition. It is essential for the optimal function of numerous enzymes that are involved in mitochondrial energy metabolism (Wikipedia). Cardiolipin biosynthesis occurs mainly in the mitochondria, but there also exists an alternative synthesis route for CDP-diacylglycerol that takes place in the endoplasmic reticulum. This second route may supplement this pathway. All membrane-localized enzymes are coloured dark green in the image. First, dihydroxyacetone phosphate (or glycerone phosphate) from glycolysis is used by the cytosolic enzyme glycerol-3-phosphate dehydrogenase [NAD(+)] to synthesize sn-glycerol 3-phosphate. Second, the mitochondrial outer membrane enzyme glycerol-3-phosphate acyltransferase esterifies an acyl-group to the sn-1 position of sn-glycerol 3-phosphate to form 1-acyl-sn-glycerol 3-phosphate (lysophosphatidic acid or LPA). Third, the enzyme 1-acyl-sn-glycerol-3-phosphate acyltransferase converts LPA into phosphatidic acid (PA or 1,2-diacyl-sn-glycerol 3-phosphate) by esterifying an acyl-group to the sn-2 position of the glycerol backbone. PA is then transferred to the inner mitochondrial membrane to continue cardiolipin synthesis. Fourth, magnesium-dependent phosphatidate cytidylyltransferase catalyzes the conversion of PA into CDP-diacylglycerol. Fifth, CDP-diacylglycerol--glycerol-3-phosphate 3-phosphatidyltransferase synthesizes phosphatidylglycerophosphate (PGP). Sixth, phosphatidylglycerophosphatase and protein-tyrosine phosphatase dephosphorylates PGP to form phosphatidylglycerol (PG). Last, cardiolipin synthase catalyzes the synthesis of cardiolipin by transferring a phosphatidyl group from a second CDP-diacylglycerol to PG. It requires a divalent metal cation cofactor.

Reactions among these elements:
1. Dihydroxyacetone phosphate + NADH => Glycerol 3-phosphate + NAD; enzyme: Glycerol-3-phosphate dehydrogenase [NAD(+)], cytoplasmic (GPD1)
2. Decanoyl-CoA + Glycerol 3-phosphate => Coenzyme A + LysoPA(10:0/0:0); enzyme: Glycerol-3-phosphate acyltransferase (GPAM), glycerol-3-phosphate acyltransferase
3. LysoPA(10:0/0:0) + Isododecanoyl-CoA => Coenzyme A + PA(10:0/i-12:0); enzyme: 1-Acyl-sn-glycerol-3-phosphate acyltransferase epsilon

Proteins:
Glycerol-3-phosphate dehydrogenase [NAD(+)], cytoplasmic (GPD1, P21695); 1-Acyl-sn-glycerol-3-phosphate acyltransferase epsilon (AGPAT5, Q9NUQ2); Phosphatidate cytidylyltransferase 2 (CDS2, O95674); CDP-diacylglycerol--glycerol-3-phosphate 3-phosphatidyltransferase, mitochondrial (PGS1, Q32NB8); Phosphatidylglycerophosphatase and protein-tyrosine phosphatase 1 (PTPMT1, Q8WUK0); Cardiolipin synthase (CRLS1, Q9UJA2); Glycerol-3-phosphate acyltransferase

Genes in the diagram:
GPAM

Metabolites:
Coenzyme A; Cytidine monophosphate; Cytidine triphosphate; Decanoyl-CoA; Dihydroxyacetone phosphate; Glycerol 3-phosphate; Hydrogen Ion; Isododecanoyl-CoA; LysoPA(10:0/0:0); NAD; NADH; PA(10:0/i-12:0); PG(16:0/16:0); Phosphate; Pyrophosphate; Water

References:
PMID 16678169, PMID 21173190, PMID 22409430, PMID 16460752, PMID 24549054, PMID 7772607, PMID 14702039, PMID 17974005